One subsystem of Model Exported from COBRA Toolbox (emilpaulitz/PCM), a genome-scale metabolic model of an organism or community that the file does not name: 8 reactions and 4 genes.

reaction | equation | compartment | EC | gene rule | PMID
prephenate hydro-lyase (decarboxylating; phenylpyruvate-forming) | H+, proton + Prephenate + 64.8125 prot_G00027 -> H2O, water + Phenylpyruvate + CO2, carbon dioxide | chloroplast | 4.2.1.91, 4.2.1.51 | ATBla_1_1G17120 | -
prephenate hydro-lyase (decarboxylating; phenylpyruvate-forming) (reversible) | H2O, water + Phenylpyruvate + CO2, carbon dioxide + 1.7 prot_G00027 -> H+, proton + Prephenate | chloroplast | 4.2.1.91, 4.2.1.51 | ATBla_1_1G17120 | -
prephenate hydro-lyase (decarboxylating; phenylpyruvate-forming) | H+, proton + Prephenate + 66.7292 prot_G00613 -> H2O, water + Phenylpyruvate + CO2, carbon dioxide | chloroplast | 4.2.1.91, 4.2.1.51 | ATBla_1_2G27290 | -
prephenate hydro-lyase (decarboxylating; phenylpyruvate-forming) (reversible) | H2O, water + Phenylpyruvate + CO2, carbon dioxide + 1.75027 prot_G00613 -> H+, proton + Prephenate | chloroplast | 4.2.1.91, 4.2.1.51 | ATBla_1_2G27290 | -
prephenate hydro-lyase (decarboxylating; phenylpyruvate-forming) | H+, proton + Prephenate + 61.1389 prot_G00829 -> H2O, water + Phenylpyruvate + CO2, carbon dioxide | chloroplast | 4.2.1.91, 4.2.1.51 | ATBla_1_3G16850 | -
prephenate hydro-lyase (decarboxylating; phenylpyruvate-forming) (reversible) | H2O, water + Phenylpyruvate + CO2, carbon dioxide + 1.60364 prot_G00829 -> H+, proton + Prephenate | chloroplast | 4.2.1.91, 4.2.1.51 | ATBla_1_3G16850 | -
prephenate hydro-lyase (decarboxylating; phenylpyruvate-forming) | H+, proton + Prephenate + 66.3941 prot_G01271 -> H2O, water + Phenylpyruvate + CO2, carbon dioxide | chloroplast | 4.2.1.91, 4.2.1.51 | ATBla_1_5G29490 | -
prephenate hydro-lyase (decarboxylating; phenylpyruvate-forming) (reversible) | H2O, water + Phenylpyruvate + CO2, carbon dioxide + 1.74148 prot_G01271 -> H+, proton + Prephenate | chloroplast | 4.2.1.91, 4.2.1.51 | ATBla_1_5G29490 | -

Genes: ATBla_1_1G17120, ATBla_1_2G27290, ATBla_1_3G16850, ATBla_1_5G29490

Subsystem: MetaCyc:L-phenylalanine biosynthesis III (cytosolic, plants)